S. cerevisiae genome-scale model (karinsasaki/metabolic-networks-modelling): Glycoprotein metabolism
Organism: Saccharomyces cerevisiae S288C
15 reactions and 15 genes.

1. Dolichol kinase (SEC59), EC 2.7.1.108
   CTP_C9H16N3O14P3 + dolichol_C15H28O -> CDP_C9H15N3O11P2 + dolichyl phosphate  (cytosol)
   Genes: SEC59 [YMR013C]

2. Dolichol-phosphate mannosyltransferase (DPM1), EC 2.4.1.83
   dolichyl phosphate + GDP-mannose_C16H25N5O16P2 -> dolichyl phosphate D-mannose_C31H55O9P + GDP_C10H15N5O11P2  (cytosol)
   Genes: DPM1 [YPR183W]

3. Dolichyl-phosphate-mannose--protein mannosyltransferase 2 (PMT2), EC 2.4.1.109
   dolichyl phosphate D-mannose_C31H55O9P -> dolichyl phosphate + mannan_C6H10O5  (cytosol)
   Genes: PMT2 [YAL023C]

4. Dolichyl-phosphate-mannose--protein mannosyltransferase 5 (PMT5), EC 2.4.1.109
   dolichyl phosphate D-mannose_C31H55O9P -> dolichyl phosphate + mannan_C6H10O5  (cytosol)
   Genes: PMT5 [YDL093W]

5. Dolichyl-phosphate-mannose--protein mannosyltransferase 1 (PMT1), EC 2.4.1.109
   dolichyl phosphate D-mannose_C31H55O9P -> dolichyl phosphate + mannan_C6H10O5  (cytosol)
   Genes: PMT1 [YDL095W]

6. Dolichyl-phosphate-mannose--protein mannosyltransferase 6 (PMT6), EC 2.4.1.109
   dolichyl phosphate D-mannose_C31H55O9P -> dolichyl phosphate + mannan_C6H10O5  (cytosol)
   Genes: PMT6 [YGR199W]

7. Dolichyl-phosphate-mannose--protein mannosyltransferase 4 (PMT4), EC 2.4.1.109
   dolichyl phosphate D-mannose_C31H55O9P -> dolichyl phosphate + mannan_C6H10O5  (cytosol)
   Genes: PMT4 [YJR143C]

8. Dolichyl-phosphate-mannose--protein mannosyltransferase 3 (PMT3), EC 2.4.1.109
   dolichyl phosphate D-mannose_C31H55O9P -> dolichyl phosphate + mannan_C6H10O5  (cytosol)
   Genes: PMT3 [YOR321W]

9. Probable mannosyltransferase KTR4 (KTR4), EC 2.4.1.131
   beta-D-mannosyldiacetylchitobiosyldiphosphodolichol_C37H66N2O22P2 + 2 GDP-mannose_C16H25N5O16P2 -> alpha-D-mannosyl-beta-D-mannosyl-diacetylchitobiosyldiphosphodolichol_C53H92N2O27P2 + 2 GDP_C10H15N5O11P2  (cytosol)
   Genes: KTR4 [YBR199W]

10. Probable mannosyltransferase KTR3 (KTR3), EC 2.4.1.131
   beta-D-mannosyldiacetylchitobiosyldiphosphodolichol_C37H66N2O22P2 + 2 GDP-mannose_C16H25N5O16P2 -> alpha-D-mannosyl-beta-D-mannosyl-diacetylchitobiosyldiphosphodolichol_C53H92N2O27P2 + 2 GDP_C10H15N5O11P2  (cytosol)
   Genes: KTR3 [YBR205W]

11. Glycolipid 2-alpha-mannosyltransferase (KRE2), EC 2.4.1.131
   beta-D-mannosyldiacetylchitobiosyldiphosphodolichol_C37H66N2O22P2 + 2 GDP-mannose_C16H25N5O16P2 -> alpha-D-mannosyl-beta-D-mannosyl-diacetylchitobiosyldiphosphodolichol_C53H92N2O27P2 + 2 GDP_C10H15N5O11P2  (cytosol)
   Genes: KRE2 [YDR483W]

12. Probable mannosyltransferase YUR1 (YUR1), EC 2.4.1.131
   beta-D-mannosyldiacetylchitobiosyldiphosphodolichol_C37H66N2O22P2 + 2 GDP-mannose_C16H25N5O16P2 -> alpha-D-mannosyl-beta-D-mannosyl-diacetylchitobiosyldiphosphodolichol_C53H92N2O27P2 + 2 GDP_C10H15N5O11P2  (cytosol)
   Genes: YUR1 [YJL139C]

13. Probable mannosyltransferase KTR2 (KTR2), EC 2.4.1.131
   beta-D-mannosyldiacetylchitobiosyldiphosphodolichol_C37H66N2O22P2 + 2 GDP-mannose_C16H25N5O16P2 -> alpha-D-mannosyl-beta-D-mannosyl-diacetylchitobiosyldiphosphodolichol_C53H92N2O27P2 + 2 GDP_C10H15N5O11P2  (cytosol)
   Genes: KTR2 [YKR061W]

14. Alpha-1,2 mannosyltransferase KTR1 (KTR1), EC 2.4.1.131
   beta-D-mannosyldiacetylchitobiosyldiphosphodolichol_C37H66N2O22P2 + 2 GDP-mannose_C16H25N5O16P2 -> alpha-D-mannosyl-beta-D-mannosyl-diacetylchitobiosyldiphosphodolichol_C53H92N2O27P2 + 2 GDP_C10H15N5O11P2  (cytosol)
   Genes: KTR1 [YOR099W]

15. Mannosyltransferase KTR6 (KTR6), EC 2.4.1.131
   beta-D-mannosyldiacetylchitobiosyldiphosphodolichol_C37H66N2O22P2 + 2 GDP-mannose_C16H25N5O16P2 -> alpha-D-mannosyl-beta-D-mannosyl-diacetylchitobiosyldiphosphodolichol_C53H92N2O27P2 + 2 GDP_C10H15N5O11P2  (cytosol)
   Genes: KTR6 [YPL053C]

Genes: SEC59, DPM1, PMT2, PMT5, PMT1, PMT6, PMT4, PMT3, KTR4, KTR3, KRE2, YUR1, KTR2, KTR1, KTR6